# Lysine biosynthesis - Arthrobacter sp. NyZ413
KEGG pathway artn00300
Organism: Arthrobacter sp. NyZ413 (Prokaryotes > Bacteria > Actinomycetota > Arthrobacter)
The steps and any description are KEGG's general ones. This genome's genes are matched to them by orthology.
Class: Metabolism > Amino acid metabolism

[Lysine biosynthesis, succinyl-DAP pathway, aspartate => lysine (module M00016, complete in this genome)]
1. L-Aspartate => 4-Phospho-L-aspartate. ATP + L-Aspartate <=> ADP + 4-Phospho-L-aspartate (R00480, EC 2.7.2.4). Catalysed by aspartate kinase: ABCW42_01780, ABCW42_12090.
2. 4-Phospho-L-aspartate => L-Aspartate 4-semialdehyde. L-Aspartate 4-semialdehyde + Orthophosphate + NADP+ <=> 4-Phospho-L-aspartate + NADPH + H+ (R02291, EC 1.2.1.11). Catalysed by aspartate-semialdehyde dehydrogenase: asd (ABCW42_15810).
3. L-Aspartate 4-semialdehyde => (2S,4S)-4-Hydroxy-2,3,4,5-tetrahydrodipicolinate. L-Aspartate 4-semialdehyde + Pyruvate <=> (2S,4S)-4-Hydroxy-2,3,4,5-tetrahydrodipicolinate + H2O (R10147, EC 4.3.3.7). Catalysed by 4-hydroxy-tetrahydrodipicolinate synthase: ABCW42_02435, ABCW42_02780, ABCW42_03685, ABCW42_03995, dapA (ABCW42_04990), dapA (ABCW42_07290), ABCW42_21895.
4. (2S,4S)-4-Hydroxy-2,3,4,5-tetrahydrodipicolinate => 2,3,4,5-Tetrahydrodipicolinate. 2,3,4,5-Tetrahydrodipicolinate + NAD+ + H2O <=> (2S,4S)-4-Hydroxy-2,3,4,5-tetrahydrodipicolinate + NADH + H+ (R04198, EC 1.17.1.8). Catalysed by 4-hydroxy-tetrahydrodipicolinate reductase: dapB (ABCW42_07275). Alternatively: 2,3,4,5-Tetrahydrodipicolinate + NADP+ + H2O <=> (2S,4S)-4-Hydroxy-2,3,4,5-tetrahydrodipicolinate + NADPH + H+ (R04199, EC 1.17.1.8). Catalysed by 4-hydroxy-tetrahydrodipicolinate reductase: dapB.
5. 2,3,4,5-Tetrahydrodipicolinate => N-Succinyl-2-L-amino-6-oxoheptanedioate. Succinyl-CoA + 2,3,4,5-Tetrahydrodipicolinate + H2O <=> CoA + N-Succinyl-2-L-amino-6-oxoheptanedioate (R04365, EC 2.3.1.117). Catalysed by 2,3,4,5-tetrahydropyridine-2,6-dicarboxylate N-succinyltransferase: dapD (ABCW42_14655).
6. N-Succinyl-2-L-amino-6-oxoheptanedioate <=> N-Succinyl-LL-2,6-diaminoheptanedioate. N-Succinyl-LL-2,6-diaminoheptanedioate + 2-Oxoglutarate <=> N-Succinyl-2-L-amino-6-oxoheptanedioate + L-Glutamate (R04475, EC 2.6.1.17). Catalysed by acetylornithine/N-succinyldiaminopimelate aminotransferase: ABCW42_07520; N-succinyldiaminopimelate aminotransferase: ABCW42_13125.
7. N-Succinyl-LL-2,6-diaminoheptanedioate => LL-2,6-Diaminoheptanedioate. N-Succinyl-LL-2,6-diaminoheptanedioate + H2O <=> Succinate + LL-2,6-Diaminoheptanedioate (R02734, EC 3.5.1.18). Catalysed by succinyl-diaminopimelate desuccinylase: dapE (ABCW42_14650).
8. LL-2,6-Diaminoheptanedioate <=> meso-2,6-Diaminoheptanedioate (R02735, EC 5.1.1.7). Catalysed by diaminopimelate epimerase: dapF (ABCW42_07355).
9. meso-2,6-Diaminoheptanedioate => L-Lysine. meso-2,6-Diaminoheptanedioate <=> L-Lysine + CO2 (R00451, EC 4.1.1.20). Catalysed by diaminopimelate decarboxylase: lysA (ABCW42_13720).

[Further reactions]
* 2-Oxoadipate <=> L-2-Aminoadipate. L-2-Aminoadipate + 2-Oxoglutarate <=> 2-Oxoadipate + L-Glutamate (R01939, EC 2.6.1.39). Catalysed by 2-aminoadipate transaminase: ABCW42_19480.
* meso-2,6-Diaminoheptanedioate => UDP-N-acetylmuramoyl-L-alanyl-gamma-D-glutamyl-meso-2,6-diaminopimelate. ATP + UDP-N-acetylmuramoyl-L-alanyl-D-glutamate + meso-2,6-Diaminoheptanedioate <=> ADP + Orthophosphate + UDP-N-acetylmuramoyl-L-alanyl-gamma-D-glutamyl-meso-2,6-diaminopimelate (R02788, EC 6.3.2.13). Catalysed by UDP-N-acetylmuramoyl-L-alanyl-D-glutamate--2,6-diaminopimelate ligase: ABCW42_08005.
* UDP-N-acetylmuramoyl-L-alanyl-gamma-D-glutamyl-meso-2,6-diaminopimelate => UDP-N-acetylmuramoyl-L-alanyl-D-glutamyl-6-carboxy-L-lysyl-D-alanyl-D-alanine. ATP + UDP-N-acetylmuramoyl-L-alanyl-gamma-D-glutamyl-meso-2,6-diaminopimelate + D-Alanyl-D-alanine <=> ADP + Orthophosphate + UDP-N-acetylmuramoyl-L-alanyl-D-glutamyl-6-carboxy-L-lysyl-D-alanyl-D-alanine (R04617, EC 6.3.2.10). Catalysed by UDP-N-acetylmuramoyl-tripeptide--D-alanyl-D-alanine ligase: murF (ABCW42_08010).
* L-Homoserine <=> L-Aspartate 4-semialdehyde. L-Homoserine + NAD+ <=> L-Aspartate 4-semialdehyde + NADH + H+ (R01773, EC 1.1.1.3). Catalysed by homoserine dehydrogenase: ABCW42_13715.
* L-Homoserine <=> L-Aspartate 4-semialdehyde. L-Homoserine + NADP+ <=> L-Aspartate 4-semialdehyde + NADPH + H+ (R01775, EC 1.1.1.3). Catalysed by homoserine dehydrogenase: ABCW42_13715.

[Modules complete in this genome]
* Lysine biosynthesis, succinyl-DAP pathway, aspartate => lysine (M00016)
